One subsystem of 1338035.3 (emmamglass/Bacterial_Pathogens_GENRE_Database), a genome-scale metabolic model of Campylobacter jejuni 32488: 5 reactions and 2 genes.
The model file names no subsystems; reactions are grouped by the subsystem or pathway that their identifiers have in BiGG, VMH, KEGG or MetaCyc, so a group may be only a fragment of its pathway.
Identifiers like cjz:M635_04985 are KEGG genes, often of other species, which seem to stand in for this genome's matching genes.

- Inositol 4-phosphate + H2O -> Phosphate + L-Inositol in the cytosol. 1D-myo-Inositol 4-phosphate phosphohydrolase (EC 3.1.3.25), encoded by cjz:M635_04985.
- L-Inositol + CDP-diacylglycerol <-> 1-Phosphatidyl-myo-inositol + CMP + H+ in the cytosol. CDPdiacylglycerol:myo-inositol 3-phosphatidyltransferase (EC 2.7.8.11), no gene assigned.
- H2O + 1-Phosphatidyl-myo-inositol <-> H+ + Inositol 1-phosphate + 1,2-Diacyl-sn-glycerol in the cytosol. 1-Phosphatidyl-D-myo-inositol inositolphosphohydrolase (EC 3.1.4.3, 4.6.1.13), no gene assigned.
- Inositol 1-phosphate + H2O -> L-Inositol + Phosphate in the cytosol. 1D-myo-Inositol 1-phosphate phosphohydrolase (EC 3.1.3.25), encoded by cjz:M635_04985.
- (+)-chiro-inositol + NAD <-> (2R,3R,4S,5S,6R)-2,3,4,5,6-pentahydroxycyclohexanone + NADH + H+ in the cytosol. D-Chiro-Inositol:Nad+ Oxidoreductase (EC 1.1.1.18, 1.1.1.369), encoded by cspf:CSF_1180.

Genes: cjz:M635_04985, cspf:CSF_1180

Subsystem: Inositol phosphate metabolism